Cardiolipin Biosynthesis CL(10:0/15:0/i-17:0/18:2(9Z,11Z)) (SMP0178054)

Organism: Homo sapiens
Category: Metabolic

Description:
Cardiolipin (CL) is an important component of the inner mitochondrial membrane where it constitutes about 20% of the total lipid composition. It is essential for the optimal function of numerous enzymes that are involved in mitochondrial energy metabolism (Wikipedia). Cardiolipin biosynthesis occurs mainly in the mitochondria, but there also exists an alternative synthesis route for CDP-diacylglycerol that takes place in the endoplasmic reticulum. This second route may supplement this pathway. All membrane-localized enzymes are coloured dark green in the image. First, dihydroxyacetone phosphate (or glycerone phosphate) from glycolysis is used by the cytosolic enzyme glycerol-3-phosphate dehydrogenase [NAD(+)] to synthesize sn-glycerol 3-phosphate. Second, the mitochondrial outer membrane enzyme glycerol-3-phosphate acyltransferase esterifies an acyl-group to the sn-1 position of sn-glycerol 3-phosphate to form 1-acyl-sn-glycerol 3-phosphate (lysophosphatidic acid or LPA). Third, the enzyme 1-acyl-sn-glycerol-3-phosphate acyltransferase converts LPA into phosphatidic acid (PA or 1,2-diacyl-sn-glycerol 3-phosphate) by esterifying an acyl-group to the sn-2 position of the glycerol backbone. PA is then transferred to the inner mitochondrial membrane to continue cardiolipin synthesis. Fourth, magnesium-dependent phosphatidate cytidylyltransferase catalyzes the conversion of PA into CDP-diacylglycerol. Fifth, CDP-diacylglycerol--glycerol-3-phosphate 3-phosphatidyltransferase synthesizes phosphatidylglycerophosphate (PGP). Sixth, phosphatidylglycerophosphatase and protein-tyrosine phosphatase dephosphorylates PGP to form phosphatidylglycerol (PG). Last, cardiolipin synthase catalyzes the synthesis of cardiolipin by transferring a phosphatidyl group from a second CDP-diacylglycerol to PG. It requires a divalent metal cation cofactor.

Proteins:
Glycerol-3-phosphate dehydrogenase [NAD(+)], cytoplasmic (GPD1, P21695); 1-Acyl-sn-glycerol-3-phosphate acyltransferase epsilon (AGPAT5, Q9NUQ2); Phosphatidate cytidylyltransferase 2 (CDS2, O95674); CDP-diacylglycerol--glycerol-3-phosphate 3-phosphatidyltransferase, mitochondrial (PGS1, Q32NB8); Phosphatidylglycerophosphatase and protein-tyrosine phosphatase 1 (PTPMT1, Q8WUK0); Cardiolipin synthase (CRLS1, Q9UJA2); Glycerol-3-phosphate acyltransferase

Genes in the diagram:
GPAM

Metabolites:
CDP-DG(10:0/15:0); CDP-DG(i-17:0/18:2(9Z,11Z)); Coenzyme A; Cytidine monophosphate; Cytidine triphosphate; Decanoyl-CoA; Dihydroxyacetone phosphate; Glycerol 3-phosphate; Hydrogen Ion; LysoPA(10:0/0:0); NAD; NADH; PA(10:0/15:0); Pentadecanoyl-CoA; PG(16:0/16:0); PGP(10:0/15:0); Phosphate; Pyrophosphate; Water

Reactions among these elements:
1. Dihydroxyacetone phosphate + NADH => Glycerol 3-phosphate + NAD; catalysed by Glycerol-3-phosphate dehydrogenase [NAD(+)], cytoplasmic (GPD1)
2. Decanoyl-CoA + Glycerol 3-phosphate => Coenzyme A + LysoPA(10:0/0:0); catalysed by Glycerol-3-phosphate acyltransferase (GPAM), glycerol-3-phosphate acyltransferase
3. LysoPA(10:0/0:0) + Pentadecanoyl-CoA => Coenzyme A + PA(10:0/15:0); catalysed by 1-Acyl-sn-glycerol-3-phosphate acyltransferase epsilon

References:
PMID 16678169, PMID 21173190, PMID 22409430, PMID 18238778, PMID 16460752, PMID 24549054, PMID 7772607, PMID 14702039, PMID 17974005